AGORA2 Staphylococcus aureus M0216: Glyoxylate and dicarboxylate metabolism
Organism: Staphylococcus aureus M0216
7 reactions and 9 genes.

1. Formate Dehydrogenase (FDH), EC 1.2.1.2
   Formate + Nicotinamide adenine dinucleotide → Carbon dioxide + Nicotinamide adenine dinucleotide - reduced  (cytosol)
   Genes: UGG_RS13015 or UGG_RS15825 or UGG_RS12875

2. Glycoaldehyde:CO2 ligase (GCALDL), EC 4.1.1.40
   Carbon dioxide + glycolaldehyde → proton + 3-hydroxypyruvate  (cytosol)

3. glu-L[c]:ferredoxin oxidoreductase (transaminating) (GLFRDO), EC 1.4.7.1
   Oxidized ferredoxin + 2 L-glutamate ⇌ 2-Oxoglutarate + Reduced ferredoxin + L-glutamine  (cytosol)
   Genes: UGG_RS13750

4. Glyoxylate Oxidase (GLXO1)
   glyoxylate + Water + Nicotinamide adenine dinucleotide → 2 proton + Nicotinamide adenine dinucleotide - reduced + oxalate(2-)  (cytosol)
   Genes: UGG_RS11215 or UGG_RS12110

5. Glycolate dehydrogenase (NAD) (GLYCLTDx), EC 1.1.1.26
   glyoxylate + proton + Nicotinamide adenine dinucleotide - reduced → glycolate + Nicotinamide adenine dinucleotide  (cytosol)
   Genes: (UGG_RS05995 or UGG_RS12990) and (UGG_RS12990 or UGG_RS05995)

6. Glycolate Dehydrogenase (NADP) (GLYCLTDy), EC 1.1.1.79
   glyoxylate + proton + Nicotinamide adenine dinucleotide phosphate - reduced → glycolate + Nicotinamide adenine dinucleotide phosphate  (cytosol)
   Genes: (UGG_RS05995 or UGG_RS12990) and (UGG_RS12990 or UGG_RS05995)

7. Phosphoglycolate Phosphatase (PGLYCP), EC 3.1.3.18
   2-phosphonatoglycolate(3-) + Water → glycolate + hydrogenphosphate  (cytosol)
   Genes: UGG_RS13070

Genes: UGG_RS13015, UGG_RS15825, UGG_RS12875, UGG_RS13750, UGG_RS11215, UGG_RS12110, UGG_RS05995, UGG_RS12990, UGG_RS13070